A KEGG organism pathway
Organism: Xanthomonas sp. CFBP 8443 (Prokaryotes > Bacteria > other Gammaproteobacteria > Xanthomonas)
Derived from the reference map by orthology, which does not show that the pathway is active here.
Only part of this genome's gene assignments is listed here.

Reactions:
- Acetyl-CoA <=> Acetoacetyl-CoA. 2 Acetyl-CoA <=> CoA + Acetoacetyl-CoA (R00238, EC 2.3.1.9). Catalysed by acetyl-CoA C-acetyltransferase: NUG20_07425.
- Succinate <=> Fumarate. Quinone + Succinate <=> Hydroquinone + Fumarate (R02164, EC 1.3.5.1). Catalysed by succinate dehydrogenase flavoprotein subunit: sdhA (NUG20_09060); succinate dehydrogenase membrane anchor subunit: sdhD (NUG20_09055).
- Poly-beta-hydroxybutyrate <=> (R)-3-((R)-3-Hydroxybutanoyloxy)butanoate. Poly-beta-hydroxybutyrate + H2O <=> Poly[(R)-3-hydroxybutanoate]x + (R)-3-((R)-3-Hydroxybutanoyloxy)butanoate (R05118, EC 3.1.1.75). Catalysed by poly(3-hydroxybutyrate) depolymerase: phaZ (NUG20_14015).

Name of this pathway: Butanoate metabolism - Xanthomonas sp. CFBP 8443
KEGG pathway xaf00650
Class: Metabolism > Carbohydrate metabolism
